One subsystem of HT29 (SysBioChalmers/EnzymeConstrained_humanModels), a genome-scale metabolic model of Homo sapiens: 58 reactions and 40 genes.

- arginine + H2O → ornithine + urea in the cytosol. HMR_3816 (EC 3.5.3.1), encoded by ARG2. PMID 12055339, 3583682, 743206, 9144563.
- H+ + ornithine → CO2 + putrescine in the cytosol. HMR_4212 (EC 4.1.1.17), encoded by ODC1. PMID 10623504, 15670771, 6853503, 8608396.
- putrescine + S-adenosylmethioninamine → 5-methylthioadenosine + H+ + spermidine in the cytosol. HMR_4075 (EC 2.5.1.16), encoded by SRM. PMID 2730590, 3109311.
- 5-methylthioadenosine + Pi → adenine + methylthioribose-1p in the cytosol. HMR_5384 (EC 2.4.2.28), encoded by MTAP. PMID 1903946, 415762, 5378381, 7732755.
- S-adenosylmethioninamine + spermidine → 5-methylthioadenosine + H+ + spermine in the cytosol. HMR_4077 (EC 2.5.1.16, 2.5.1.22), encoded by SMS or SRM. PMID 2730590, 3109311.
- CoA + H+ + N1-acetylspermidine ⇌ acetyl-CoA + spermidine in the cytosol. HMR_6938 (EC 2.3.1.57), encoded by SAT1 or SAT2. PMID 10978316.
- acetyl-CoA + putrescine → CoA + H+ + N-acetylputrescine in the cytosol. HMR_8603 (EC 2.3.1.57), encoded by SAT1 or SAT2.
- H2O + N-acetylputrescine + O2 → H+ + H2O2 + N4-acetylaminobutanal + NH3 in the cytosol. HMR_8604 (EC 1.4.3.4), encoded by AOC1 or MAOB or MAOA.
- H2O + N4-acetylaminobutanal + NAD+ → 4-acetamidobutanoate + 2 H+ + NADH in the cytosol. HMR_8605 (EC 1.2.1.3), encoded by ALDH3A2 or ALDH2 or ALDH1B1 or ALDH9A1 or ALDH7A1.
- dehydrospermidine + H+ + NADH ⇌ NAD+ + spermidine in the cytosol. HMR_6965 (EC 2.5.1.46), encoded by DHPS. PMID 9188485.
- H2O + O2 + putrescine → 4-aminobutanal + H+ + H2O2 + NH3 in the cytosol. HMR_8606 (EC 1.4.3.22), encoded by AOC1.
- H2O + N-acetylornithine ⇌ acetate + ornithine in the cytosol. HMR_8425 (EC 3.5.1.14), encoded by ABHD14A-ACY1 or ACY1.
- 1-pyrroline-5-carboxylate + H+ + H2O ⇌ L-glutamate 5-semialdehyde in the cytosol. HMR_3819 (EC 1.5.1.12), encoded by ALDH4A1.
- 1-pyrroline-5-carboxylate + 2 H+ + NADPH → NADP+ + proline in the cytosol. HMR_3833 (EC 1.5.1.2), encoded by PYCR3 or PYCR2 or PYCR1. PMID 12514185, 2722838, 3768405, 6250440.
- AKG + O2 + proline → CO2 + succinate + trans-4-hydroxy-L-proline in the cytosol. HMR_4776 (EC 1.14.11.2), encoded by P4HA2 or P4HA1.
- NAD+ + trans-4-hydroxy-L-proline → 2 H+ + L-1-pyrroline-3-hydroxy-5-carboxylate + NADH in the cytosol. HMR_4778 (EC 1.5.1.2), encoded by PYCR3 or PYCR2 or PYCR1. PMID 12514185, 3768405, 6250440, 675382.
- NADP+ + trans-4-hydroxy-L-proline → 2 H+ + L-1-pyrroline-3-hydroxy-5-carboxylate + NADPH in the cytosol. HMR_4780 (EC 1.5.1.2), encoded by PYCR3 or PYCR2 or PYCR1. PMID 12514185, 3768405, 6250440, 675382.
- 1-pyrroline-5-carboxylate + 2 H+ + NADH → NAD+ + proline in the cytosol. HMR_3835 (EC 1.5.1.2), encoded by PYCR3 or PYCR2 or PYCR1. PMID 12376638, 12514185, 16730026, 3768405, 6250440, 9003320.
- CO2 + H2O → H+ + HCO3- in the mitochondria. HMR_3956 (EC 4.2.1.1), encoded by CA5B.
- H+ + SAM → CO2 + S-adenosylmethioninamine in the cytosol. HMR_4073 (EC 4.1.1.50), encoded by AMD1. PMID 1764068.
- arginine + H+ + NADPH + O2 ⇌ H2O + N-(omega)-hydroxyarginine + NADP+ in the cytosol. HMR_4190 (EC 1.14.13.39), encoded by NOS3. PMID 11125020, 7515853.
- 2 N-(omega)-hydroxyarginine + NADPH + 2 O2 → 2 citrulline + H+ + 2 H2O + NADP+ + 2 NO in the cytosol. HMR_3993 (EC 1.14.13.39), encoded by NOS3.
- arginine + H+ → agmatine + CO2 in the mitochondria. HMR_4191 (EC 4.1.1.19), encoded by AZIN2. PMID 10800966, 14738999.
- agmatine + H2O → putrescine + urea in the mitochondria. HMR_4424 (EC 3.5.3.11), encoded by AGMAT. PMID 11804860, 14648699.
- H+ + ornithine → CO2 + putrescine in the extracellular. L-Ornithine Carboxy-Lyase (Putrescine-Forming) (EC 4.1.1.17), encoded by ODC1. PMID 10623504, 15670771, 6853503, 8608396.
- H2O + O2 + putrescine → 4-aminobutanal + H+ + H2O2 + NH3 in the extracellular. HMR_4423 (EC 1.4.3.10, 1.4.3.6), encoded by AOC1. PMID 12072962, 15795708, 17006978, 6403048.
- H2O + O2 + spermine → H+ + H2O2 + NH3 + spermine monoaldehyde in the extracellular. HMR_6932 (EC 1.4.3.6, 1.4.3.21, 1.4.3.22), encoded by AOC1. PMID 7040832, 10047787.
- H2O + O2 + spermine monoaldehyde → H+ + H2O2 + NH3 + spermine dialdehyde in the extracellular. HMR_6935 (EC 1.4.3.6, 1.4.3.21, 1.4.3.22), encoded by AOC1. PMID 10047787, 7040832.
- H2O + O2 + spermidine → H+ + H2O2 + NH3 + spermidine monoaldehyde 1 in the extracellular. HMR_6942 (EC 1.4.3.6, 1.4.3.21, 1.4.3.22), encoded by AOC1. PMID 10047787, 7040832.
- H2O + O2 + spermidine monoaldehyde 1 → H+ + H2O2 + NH3 + spermidine dialdehyde in the extracellular. HMR_6948 (EC 1.4.3.6, 1.4.3.21, 1.4.3.22), encoded by AOC1. PMID 7040832, 10047787.
- H2O + O2 + spermidine → H+ + H2O2 + NH3 + spermidine monoaldehyde 2 in the extracellular. HMR_6945 (EC 1.4.3.6, 1.4.3.21, 1.4.3.22), encoded by AOC1. PMID 7040832, 10047787.
- H2O + O2 + spermidine monoaldehyde 2 → H+ + H2O2 + NH3 + spermidine dialdehyde in the extracellular. HMR_6951 (EC 1.4.3.6, 1.4.3.21, 1.4.3.22), encoded by AOC1. PMID 10047787, 7040832.
- 1,3-diaminopropane + 1-pyrroline ⇌ dehydrospermidine in the cytosol. HMR_6966 (EC 2.5.1.46), encoded by DHPS. PMID 9188485.
- arginine + H2O → ornithine + urea in the mitochondria. HMR_8426 (EC 3.5.3.1), encoded by ARG2.
- AKG + ornithine ⇌ glutamate + L-glutamate 5-semialdehyde in the mitochondria. HMR_3807 (EC 2.6.1.13), encoded by OAT. PMID 11465067, 3816496, 6819292.
- glutamate + 2 H+ + NADH ⇌ H2O + L-glutamate 5-semialdehyde + NAD+ in the mitochondria. HMR_3806 (EC 1.5.1.12), encoded by ALDH4A1. PMID 1286669, 2211729.
- 1-pyrroline-5-carboxylate + H+ + H2O ⇌ L-glutamate 5-semialdehyde in the mitochondria. HMR_3820 (EC 1.5.1.12), encoded by ALDH4A1. PMID 1286669, 2211729, 8621661.
- ATP + glutamate → ADP + glutamyl-5-phosphate in the mitochondria. HMR_3895 (EC 2.7.2.11), encoded by ALDH18A1. PMID 10736367, 8761662.
- glutamyl-5-phosphate + H+ + NADPH → L-glutamate 5-semialdehyde + NADP+ + Pi in the mitochondria. HMR_3897 (EC 1.2.1.41), encoded by ALDH18A1. PMID 10736367, 8761662.
- acetyl-CoA + glutamate → CoA + H+ + N-acetyl-L-glutamate in the mitochondria. HMR_8416, encoded by NAGS.
- ADP + creatine-phosphate + H+ ⇌ ATP + creatine in the mitochondria. HMR_8427 (EC 2.7.3.2), encoded by CKB or CKMT1A or CKMT1B.
- arginine + 2 NADPH + 2 O2 → citrulline + 2 H2O + 2 NADP+ + NO in the cytosol. L-Arginine, NADPH:Oxygen Oxidoreductase (Nitric-Oxide-Forming) (EC 1.14.13.39), encoded by NOS3. PMID 11125020, 7515853.
- 4-methylthio-2-oxobutanoic acid + glutamine + 2 H+ → glutamate + methionine in the cytosol. HMR_8607, no gene assigned.
- 1-pyrroline-5-carboxylate + 2 H+ + NADH → NAD+ + proline in the mitochondria. HMR_3837 (EC 1.5.1.2), encoded by PYCR3 or PYCR2 or PYCR1.
- 1-pyrroline-5-carboxylate + H+ + ubiquinol ⇌ proline + ubiquinone in the mitochondria. HMR_3838 (EC 1.5.99.8), encoded by PRODH. PMID 18506409.
- AKG + O2 + proline → CO2 + succinate + trans-4-hydroxy-L-proline in the mitochondria. L-Proline, 2-Oxoglutarate:Oxygen Oxidoreductase (4-Hydroxylating) (EC 1.14.11.2), encoded by P4HA2 or P4HA1.
- NAD+ + trans-4-hydroxy-L-proline → 2 H+ + L-1-pyrroline-3-hydroxy-5-carboxylate + NADH in the mitochondria. HMR_4779 (EC 1.5.1.2), encoded by PYCR3 or PYCR2 or PYCR1. PMID 12514185, 3768405, 6250440, 675382.
- 2 H2O + L-1-pyrroline-3-hydroxy-5-carboxylate + NAD+ → H+ + L-erythro-4-hydroxyglutamate + NADH in the mitochondria. HMR_4784 (EC 1.5.1.12), encoded by ALDH4A1. PMID 1286669, 15535970, 2211729.
- AKG + L-erythro-4-hydroxyglutamate → 4-hydroxy-2-oxoglutarate + glutamate in the mitochondria. HMR_4786 (EC 2.6.1.1, 2.6.1.23), encoded by GOT1 or GOT2.
- 2 H+ + L-erythro-4-hydroxyglutamate + NADH ⇌ H2O + L-4-hydroxyglutamate semialdehyde + NAD+ in the mitochondria. HMR_8097 (EC 1.5.1.12), encoded by ALDH4A1.
- H+ + H2O + L-1-pyrroline-3-hydroxy-5-carboxylate ⇌ L-4-hydroxyglutamate semialdehyde in the mitochondria. HMR_8096 (EC 1.5.1.12), encoded by ALDH4A1.
- L-erythro-4-hydroxyglutamate + OAA → 4-hydroxy-2-oxoglutarate + aspartate in the mitochondria. HMR_8098 (EC 2.6.1.21), encoded by GOT2.
- 2 H2O + L-1-pyrroline-3-hydroxy-5-carboxylate + NADP+ → H+ + L-erythro-4-hydroxyglutamate + NADPH in the mitochondria. HMR_4785 (EC 1.5.1.12), encoded by ALDH4A1. PMID 1286669, 2211729.
- NADP+ + trans-4-hydroxy-L-proline → 2 H+ + L-1-pyrroline-3-hydroxy-5-carboxylate + NADPH in the mitochondria. HMR_4781 (EC 1.5.1.2), encoded by PYCR3 or PYCR2 or PYCR1. PMID 12514185, 3768405, 6250440, 675382.
- FAD + proline → 1-pyrroline-5-carboxylate + FADH2 + H+ in the mitochondria. HMR_8611 (EC 1.5.99.8), encoded by PRODH.
- 1-pyrroline-5-carboxylate + 2 H+ + NADPH → NADP+ + proline in the mitochondria. HMR_8609 (EC 1.5.1.2), encoded by PYCR3 or PYCR2 or PYCR1.
- 4-aminobutyrate + ATP + histidine → AMP + 2 H+ + homocarnosine + PPi in the cytosol. HMR_4606 (EC 6.3.2.11), encoded by CARNS1. PMID 448355, 487087.
- H+ + H2O + homocarnosine → 4-aminobutyrate + histidine in the cytosol. HMR_4607 (EC 3.4.13.18, 3.4.13.20), encoded by CNDP2. PMID 2334521, 4026801.

Genes: ALDH4A1, OAT, ARG2, PYCR3, PYCR2, PYCR1, PRODH, ALDH18A1, CA5B, NOS3, AMD1, SRM, SMS, AZIN2, ODC1, AOC1, AGMAT, CARNS1, CNDP2, P4HA2, P4HA1, GOT1, GOT2, MTAP, SAT1, SAT2, DHPS, NAGS, ABHD14A-ACY1, ACY1, CKB, CKMT1A, CKMT1B, MAOB, MAOA, ALDH3A2, ALDH2, ALDH1B1, ALDH9A1, ALDH7A1

Subsystem: Arginine and proline metabolism